One subsystem of model (MSBIDynamics/HMPV-Host-VBOF), a genome-scale metabolic model of Homo sapiens: 4 reactions and 9 genes.
The model file names no subsystems; reactions are grouped by the subsystem or pathway that their identifiers have in BiGG, VMH, KEGG or MetaCyc, so a group may be only a fragment of its pathway.

- 2-Oxoglutarate + Beta-Alanine ⇌ L-Glutamate + Malonate semialdehyde in the mitochondria. 3-Aminopropanoate:2-oxoglutarate aminotransferase (m) (EC 2.6.1.55, 2.6.1.19), encoded by ABAT or ABAT. Rhea 30700, 30699; KEGG R00908; MetaNetX MNXR95862.
- H2O + O2 + Spermidine → 1 3 Diaminopropane + 4-Aminobutanal + Hydrogen peroxide in the cytosol. Spermidine:(acceptor) oxidoreductase, no gene assigned. MetaNetX MNXR104481.
- 1 3 Diaminopropane + H2O + O2 → Beta-Aminopropion aldehyde + Hydrogen peroxide + Ammonium in the cytosol. 1,3-Diaminopropane:oxygen oxidoreductase (deaminating), encoded by AOC1 or AOC2 or AOC2 or AOC3. MetaNetX MNXR94687.
- Beta-Aminopropion aldehyde + H2O + NAD+ → Beta-Alanine + 2 H+ + NADH in the cytosol. Beta-Aminopropion aldehyde NAD+ oxidoreductase, encoded by ALDH1A2 or ALDH9A1 or ALDH1A1 or ALDH7A1 or ALDH1A2 or ALDH1A2 or ALDH3A2. MetaNetX MNXR95891.

Subsystem: beta-Alanine metabolism